Pseudomonas_putida_OUS82_RAST_fbamodel_SEED_model (opencobra/COBRA.papers): Pantothenate and CoA biosynthesis
Organism: Pseudomonas putida OUS82
13 reactions and 14 genes.
The model file names no subsystems; reactions are grouped by the subsystem or pathway that their identifiers have in BiGG, VMH, KEGG or MetaCyc, so a group may be only a fragment of its pathway.

1. ATP:pantothenate 4'-phosphotransferase (rxn12510_c0), EC 2.7.1.33
   ATP + PAN -> ADP + H+ + 4-phosphopantothenate  (cytosol_0)
   Genes: Pseudomonas_putida_OUS82.RAST.CDS.5958

2. 4 Phosphopantothenate L cysteine ligase (rxn09177_c0), EC 6.3.2.5
   CTP + L-Cysteine + 4-phosphopantothenate -> PPi + CMP + 2 H+ + (R)-4'-Phosphopantothenoyl-L-cysteine  (cytosol_0)
   Genes: Pseudomonas_putida_OUS82.RAST.CDS.3062

3. N-[(R)-4'-Phosphopantothenoyl]-L-cysteine carboxy-lyase (rxn02341_c0), EC 4.1.1.36
   H+ + (R)-4'-Phosphopantothenoyl-L-cysteine -> CO2 + Phosphopantetheine  (cytosol_0)
   Genes: Pseudomonas_putida_OUS82.RAST.CDS.3062 and Pseudomonas_putida_OUS82.RAST.CDS.3062

4. ATP:pantetheine-4'-phosphate adenylyltransferase (rxn02175_c0), EC 2.7.7.3
   ATP + Phosphopantetheine -> PPi + Dephospho-CoA  (cytosol_0)
   Genes: Pseudomonas_putida_OUS82.RAST.CDS.1891

5. ATP:dephospho-CoA 3'-phosphotransferase (rxn00100_c0), EC 2.7.1.24
   ATP + Dephospho-CoA -> ADP + CoA + H+  (cytosol_0)
   Genes: Pseudomonas_putida_OUS82.RAST.CDS.2867

6. 4 Phosphopantothenate L cysteine ligase (rxn12512_c0), EC 6.3.2.5, 6.3.2.51
   ATP + L-Cysteine + 4-phosphopantothenate -> PPi + AMP + 2 H+ + (R)-4'-Phosphopantothenoyl-L-cysteine  (cytosol_0)
   Genes: Pseudomonas_putida_OUS82.RAST.CDS.3062

7. ATP:pantothenate 4'-phosphotransferase (rxn03047_c0), EC 2.7.1.33
   ATP + N-Pantothenoylcysteine -> ADP + H+ + (R)-4'-Phosphopantothenoyl-L-cysteine  (cytosol_0)
   Genes: Pseudomonas_putida_OUS82.RAST.CDS.5958

8. Pantoate NADP plus 2 oxidoreductase (rxn01790_c0), EC 1.1.1.169
   NADP + Pantoate <-> NADPH + H+ + 2-Dehydropantoate  (cytosol_0)
   Genes: Pseudomonas_putida_OUS82.RAST.CDS.6246 or (Pseudomonas_putida_OUS82.RAST.CDS.3438 or Pseudomonas_putida_OUS82.RAST.CDS.5211 or Pseudomonas_putida_OUS82.RAST.CDS.1147)

9. 5 10 Methylenetetrahydrofolate 3 methyl 2 oxobutanoate hydroxymethyltransferase (rxn00912_c0), EC 2.1.2.11
   H2O + 3-Methyl-2-oxobutanoate + 5-10-Methylenetetrahydrofolate <-> Tetrahydrofolate + 2-Dehydropantoate  (cytosol_0)
   Genes: Pseudomonas_putida_OUS82.RAST.CDS.1388 or Pseudomonas_putida_OUS82.RAST.CDS.31

10. 2,3-Dihydroxy-3-methylbutanoate:NADP+ oxidoreductase (isomerizing) (rxn02186_c0), EC 1.1.1.86
   NADPH + H+ + ALCTT <-> NADP + 2,3-Dihydroxy-isovalerate  (cytosol_0)
   Genes: Pseudomonas_putida_OUS82.RAST.CDS.6246

11. 2,3-Dihydroxy-3-methylbutanoate hydro-lyase (rxn00898_c0), EC 4.2.1.9
   2,3-Dihydroxy-isovalerate -> H2O + 3-Methyl-2-oxobutanoate  (cytosol_0)
   Genes: Pseudomonas_putida_OUS82.RAST.CDS.1885 or Pseudomonas_putida_OUS82.RAST.CDS.3891

12. [Acyl-carrier-protein] 4'-pantetheine-phosphohydrolase (rxn06022_c0), EC 3.1.4.14
   H2O + ACP -> 2 H+ + Phosphopantetheine + apo-ACP  (cytosol_0)
   Genes: Pseudomonas_putida_OUS82.RAST.CDS.1112

13. CoA:apo-[acyl-carrier-protein] pantetheinephosphotransferase (rxn06023_c0), EC 2.7.8.-, 2.7.8.7
   CoA + apo-ACP <-> Adenosine 3-5-bisphosphate + ACP  (cytosol_0)
   Genes: Pseudomonas_putida_OUS82.RAST.CDS.2665